L-citrulline degradation in an organism or community that the file does not name
Subsystem of AC (cumbof/muODE), a genome-scale metabolic model of an organism or community that the file does not name. It holds 3 reactions and 2 genes.

1. ATP:carbamate phosphotransferase, EC 2.7.2.2
   ATP + Carbamate <=> ADP + Carbamoylphosphate  (cytosol)
   Genes: CP102254_1_2349

2. Carbamoyl-phosphate:L-ornithine carbamoyltransferase, EC 2.1.3.3
   Carbamoylphosphate + Ornithine => Phosphate + H+ + Citrulline  (cytosol)
   Genes: CP102254_1_2703

3. carbamate hydro-lyase, EC 3.5.1.110, 4.2.1.104
   2 H+ + Carbamate <=> CO2 + NH3  (cytosol)

Genes: CP102254_1_2349, CP102254_1_2703